Pantothenate and CoA biosynthesis - Yersinia pestis 91001 (biovar Microtus)
KEGG pathway ypm00770
Organism: Yersinia pestis 91001 (biovar Microtus) (Prokaryotes > Bacteria > Enterobacteria > Yersinia)
Projected from a reference pathway through KEGG orthologs, so not all of it need apply to this organism.
Class: Metabolism > Metabolism of cofactors and vitamins

[Pantothenate biosynthesis, valine/L-aspartate => pantothenate (module M00119, complete in this genome)]
1) L-Valine <=> 3-Methyl-2-oxobutanoic acid. L-Valine + 2-Oxoglutarate <=> 3-Methyl-2-oxobutanoic acid + L-Glutamate (R01214, EC 2.6.1.42). Catalysed by branched-chain amino acid aminotransferase: ilvE (YP_3149).
2) 3-Methyl-2-oxobutanoic acid => 2-Dehydropantoate. 5,10-Methylenetetrahydrofolate + 3-Methyl-2-oxobutanoic acid + H2O <=> Tetrahydrofolate + 2-Dehydropantoate (R01226, EC 2.1.2.11). Catalysed by 3-methyl-2-oxobutanoate hydroxymethyltransferase: panB (YP_0284).
3) 2-Dehydropantoate <=> (R)-Pantoate. (R)-Pantoate + NADP+ <=> 2-Dehydropantoate + NADPH + H+ (R02472, EC 1.1.1.169). Catalysed by 2-dehydropantoate 2-reductase: apbA (YP_0760).
4) New starting compound: L-Aspartate => beta-Alanine. L-Aspartate <=> beta-Alanine + CO2 (R00489, EC 4.1.1.11). Catalysed by aspartate 1-decarboxylase: panD (YP_0282).
5) (R)-Pantoate + beta-Alanine => Pantothenate. ATP + (R)-Pantoate + beta-Alanine <=> AMP + Diphosphate + Pantothenate (R02473, EC 6.3.2.1). Catalysed by pantoate--beta-alanine ligase: panC (YP_0283).

[Coenzyme A biosynthesis, pantothenate => CoA (module M00120, complete in this genome)]
1) Pantothenate => D-4'-Phosphopantothenate. ATP + Pantothenate <=> ADP + D-4'-Phosphopantothenate (R03018, EC 2.7.1.33). Catalysed by type I pantothenate kinase: coaA (YP_3290).
2) D-4'-Phosphopantothenate => (R)-4'-Phosphopantothenoyl-L-cysteine. CTP + D-4'-Phosphopantothenate + L-Cysteine <=> CMP + Diphosphate + (R)-4'-Phosphopantothenoyl-L-cysteine (R04231, EC 6.3.2.5). Catalysed by phosphopantothenoylcysteine decarboxylase / phosphopantothenate---cysteine ligase: dfp (YP_0049).
3) (R)-4'-Phosphopantothenoyl-L-cysteine => Pantetheine 4'-phosphate. (R)-4'-Phosphopantothenoyl-L-cysteine <=> Pantetheine 4'-phosphate + CO2 (R03269, EC 4.1.1.36). Catalysed by phosphopantothenoylcysteine decarboxylase / phosphopantothenate---cysteine ligase: dfp.
4) Pantetheine 4'-phosphate <=> Dephospho-CoA. ATP + Pantetheine 4'-phosphate <=> Diphosphate + Dephospho-CoA (R03035, EC 2.7.7.3). Catalysed by pantetheine-phosphate adenylyltransferase: coaD (YP_0054).
5) Dephospho-CoA => CoA. ATP + Dephospho-CoA <=> ADP + CoA (R00130, EC 2.7.1.24). Catalysed by dephospho-CoA kinase: coaE (YP_0254).

[Further reactions]
- Pantetheine 4'-phosphate <=> Dephospho-CoA. Dephospho-CoA + H2O <=> Pantetheine 4'-phosphate + AMP (R03036, EC 3.6.1.9). Catalysed by nucleoside triphosphate diphosphatase: mazG (YP_0308).
- CoA + Apo-[acyl-carrier protein] => Acyl-carrier protein + Adenosine 3',5'-bisphosphate. CoA + Apo-[acyl-carrier protein] <=> Adenosine 3',5'-bisphosphate + Acyl-carrier protein (R01625, EC 2.7.8.7). Catalysed by holo-[acyl-carrier protein] synthase: acpS (YP_2526).
- Acyl-carrier protein => Pantetheine 4'-phosphate + Apo-[acyl-carrier protein]. Acyl-carrier protein + H2O <=> Pantetheine 4'-phosphate + Apo-[acyl-carrier protein] (R01623, EC 3.1.4.14). Catalysed by acyl carrier protein phosphodiesterase: YP_0738.
- Pyruvate => (S)-2-Acetolactate. (S)-2-Acetolactate + CO2 <=> 2 Pyruvate (R00226, EC 2.2.1.6). Catalysed by acetolactate synthase I/II/III large subunit: ilvI (YP_3646), ilvG (YP_3147), ilvB2 (YP_2079); acetolactate synthase I/III small subunit: ilvH (YP_3647), ilvN (YP_2080); acetolactate synthase II small subunit: ilvM (YP_3148).
- (S)-2-Acetolactate => (R)-2,3-Dihydroxy-3-methylbutanoate. (R)-2,3-Dihydroxy-3-methylbutanoate + NADP+ <=> (S)-2-Acetolactate + NADPH + H+ (R04439, EC 1.1.1.86). Catalysed by ketol-acid reductoisomerase: ilvC (YP_3158).
- (R)-2,3-Dihydroxy-3-methylbutanoate => 3-Methyl-2-oxobutanoic acid. (R)-2,3-Dihydroxy-3-methylbutanoate <=> 3-Methyl-2-oxobutanoic acid + H2O (R04441, EC 4.2.1.9). Catalysed by dihydroxy-acid dehydratase: ilvD (YP_3150).
- Pantetheine => Pantetheine 4'-phosphate. ATP + Pantetheine <=> ADP + Pantetheine 4'-phosphate (R02971, EC 2.7.1.33). Catalysed by type I pantothenate kinase: coaA.
- N-((R)-Pantothenoyl)-L-cysteine => (R)-4'-Phosphopantothenoyl-L-cysteine. ATP + N-((R)-Pantothenoyl)-L-cysteine <=> ADP + (R)-4'-Phosphopantothenoyl-L-cysteine (R04391, EC 2.7.1.33). Catalysed by type I pantothenate kinase: coaA.

[Modules complete in this genome]
- Valine/isoleucine biosynthesis, pyruvate => valine / 2-oxobutanoate => isoleucine (M00019)
- Pantothenate biosynthesis, valine/L-aspartate => pantothenate (M00119)
- Coenzyme A biosynthesis, pantothenate => CoA (M00120)
